Generated by homology with MetaCyc database (JunGeng/Microbiota-D3): glycolysis III (from glucose)
Organism: Ligilactobacillus salivarius UCC118
10 reactions and 12 genes.

1. 2,3-bisphosphoglycerate-dependent phosphoglycerate mutase (RXN-15513), EC 5.4.2.11
   2-phospho-D-glycerate <-> 3-phospho-D-glycerate  (system)
   Genes: YP_536145.1 or YP_536385.1

2. phosphoglycerate kinase;3-phosphoglycerate kinase (PHOSGLYPHOS-RXN), EC 2.7.2.3
   ATP + 3-phospho-D-glycerate <-> ADP + 3-phospho-D-glyceroyl-phosphate  (system)
   Genes: YP_536056.1
   Rhea 14804; KEGG R01512

3. glyceraldehyde-3-phosphate dehydrogenase;NAD-dependent glyceraldehyde-3-phosphate dehydrogenase;NAD+-dependent glyceraldehyde-3-phosphate dehydrogenase;glyceraldehyde 3-phosphate dehydrogenase (GAPOXNPHOSPHN-RXN), EC 1.2.1.12
   D-glyceraldehyde 3-phosphate + NAD+ + phosphate <-> 3-phospho-D-glyceroyl-phosphate + NADH + H+  (system)
   Genes: YP_536057.1
   Rhea 10303; KEGG R01061

4. glucokinase;alpha-D-glucopyranose 6-kinase;ATP:D-glucose 6-phosphotransferase;hexokinase (GLUCOKIN-RXN), EC 2.7.1.1, 2.7.1.2
   ATP + D-Glucose -> ADP + D-glucose-6-phosphate + H+  (system)
   Genes: YP_535444.1 or YP_536824.1
   Rhea 17825; KEGG R01786, R00299

5. phosphohexose isomerase;phosphoglucose isomerase;glucose-6-phosphate isomerase;Glucose-6-phosphate isomerase;glucose 6-phosphate isomerase (PGLUCISOM-RXN), EC 5.3.1.9
   D-glucose-6-phosphate <-> beta-D-fructofuranose 6-phosphate  (system)
   Genes: YP_535356.1
   Rhea 11819; KEGG R00771

6. 6-phosphofructokinase;6-phosphofructose kinase (6PFRUCTPHOS-RXN), EC 2.7.1.11
   ATP + beta-D-fructofuranose 6-phosphate -> ADP + beta-D-fructose 1,6-bisphosphate + H+  (system)
   Genes: YP_535759.1
   Rhea 16110; KEGG R00756

7. fructose-bisphosphate aldolase;fructose-1,6-bisphosphate aldolase;D-fructose-1,6-bisphosphate D-glyceraldehyde-3-phosphate-lyase (glycerone-phosphate-forming);fructose bisphosphate aldolase;D-fructose 1,6-bisphosphate aldolase (F16ALDOLASE-RXN), EC 4.1.2.13
   beta-D-fructose 1,6-bisphosphate <-> glycerone phosphate + D-glyceraldehyde 3-phosphate  (system)
   Genes: YP_535299.1
   Rhea 14732; KEGG R01068

8. triose phosphate isomerase;D-glyceraldehyde-3-phosphate aldose-ketose-isomerase;triosephosphate isomerase;triose-phosphate isomerase (TRIOSEPISOMERIZATION-RXN), EC 5.3.1.1
   D-glyceraldehyde 3-phosphate <-> glycerone phosphate  (system)
   Genes: YP_536055.1
   Rhea 18588; KEGG R01015

9. enolase;phosphoglycerate enolase;phosphopyruvate hydratase (2PGADEHYDRAT-RXN), EC 4.2.1.11
   2-phospho-D-glycerate <-> phosphoenolpyruvate + H2O  (system)
   Genes: YP_536054.1
   Rhea 10167; KEGG R00658

10. pyruvate kinase (PEPDEPHOS-RXN), EC 2.7.1.40
   ADP + phosphoenolpyruvate + H+ -> ATP + pyruvate  (system)
   Genes: YP_535760.1
   Rhea 18157; KEGG R00200

Genes: YP_536145.1, YP_536385.1, YP_535444.1, YP_536824.1, YP_536057.1, YP_535299.1, YP_535759.1, YP_536054.1, YP_536055.1, YP_536056.1, YP_535356.1, YP_535760.1